A KEGG organism pathway
Organism: Chlamydia trachomatis J/6276tet1 (Prokaryotes > Bacteria > Chlamydiota > Chlamydia)
Projected from a reference pathway through KEGG orthologs, so not all of it need apply to this organism.

Reaction sequence 1:
(1) D-Fructose 6-phosphate => D-Glucosamine 6-phosphate. L-Glutamine + D-Fructose 6-phosphate <=> L-Glutamate + D-Glucosamine 6-phosphate (R00768, EC 2.6.1.16). Catalysed by glutamine---fructose-6-phosphate transaminase (isomerizing): CTJTET1_04530.
(2) D-Glucosamine 6-phosphate <=> alpha-D-Glucosamine 1-phosphate. alpha-D-Glucosamine 1-phosphate <=> D-Glucosamine 6-phosphate (R02060, EC 5.4.2.10). Catalysed by phosphoglucosamine mutase: glmM (CTJTET1_04525).
(3) alpha-D-Glucosamine 1-phosphate => N-Acetyl-alpha-D-glucosamine 1-phosphate. Acetyl-CoA + alpha-D-Glucosamine 1-phosphate <=> CoA + N-Acetyl-alpha-D-glucosamine 1-phosphate (R05332, EC 2.3.1.157). Catalysed by bifunctional UDP-N-acetylglucosamine pyrophosphorylase / glucosamine-1-phosphate N-acetyltransferase: CTJTET1_03345.
(4) N-Acetyl-alpha-D-glucosamine 1-phosphate => UDP-N-acetyl-alpha-D-glucosamine. UTP + N-Acetyl-alpha-D-glucosamine 1-phosphate <=> Diphosphate + UDP-N-acetyl-alpha-D-glucosamine (R00416, EC 2.7.7.23). Catalysed by UDP-N-acetylglucosamine/UDP-N-acetylgalactosamine diphosphorylase: CTJTET1_03825; bifunctional UDP-N-acetylglucosamine pyrophosphorylase / glucosamine-1-phosphate N-acetyltransferase: CTJTET1_03345.
(5) UDP-N-acetyl-alpha-D-glucosamine => UDP-N-acetyl-3-(1-carboxyvinyl)-D-glucosamine. Phosphoenolpyruvate + UDP-N-acetyl-alpha-D-glucosamine <=> UDP-N-acetyl-3-(1-carboxyvinyl)-D-glucosamine + Orthophosphate (R00660, EC 2.5.1.7). Catalysed by UDP-N-acetylglucosamine 1-carboxyvinyltransferase: CTJTET1_02400.
(6) UDP-N-acetyl-3-(1-carboxyvinyl)-D-glucosamine => UDP-N-acetylmuramate. UDP-N-acetylmuramate + NAD+ <=> UDP-N-acetyl-3-(1-carboxyvinyl)-D-glucosamine + NADH + H+ (R03191, EC 1.3.1.98). Catalysed by UDP-N-acetylmuramate dehydrogenase: murB (CTJTET1_04610). Alternatively: UDP-N-acetylmuramate + NADP+ <=> UDP-N-acetyl-3-(1-carboxyvinyl)-D-glucosamine + NADPH + H+ (R03192, EC 1.3.1.98). Catalysed by UDP-N-acetylmuramate dehydrogenase: murB.

Further reactions:
* N-Acetyl-alpha-D-galactosamine 1-phosphate <=> UDP-N-acetyl-D-galactosamine. UTP + N-Acetyl-alpha-D-galactosamine 1-phosphate <=> Diphosphate + UDP-N-acetyl-D-galactosamine (R10183, EC 2.7.7.83). Catalysed by UDP-N-acetylglucosamine/UDP-N-acetylgalactosamine diphosphorylase: CTJTET1_03825.
* D-Mannose 6-phosphate <=> D-Mannose 1-phosphate (R01818, EC 5.4.2.8). Catalysed by phosphomannomutase: CTJTET1_01530.
* alpha-D-Glucose 6-phosphate <=> beta-D-Fructose 6-phosphate (R02740, EC 5.3.1.9). Catalysed by glucose-6-phosphate isomerase: pgi (CTJTET1_01975).
* alpha-D-Glucose 6-phosphate <=> D-Fructose 6-phosphate (R13199, EC 5.3.1.9). Catalysed by glucose-6-phosphate isomerase: pgi.
* D-Glucose 1-phosphate <=> ADP-glucose. ATP + D-Glucose 1-phosphate <=> Diphosphate + ADP-glucose (R00948, EC 2.7.7.27). Catalysed by glucose-1-phosphate adenylyltransferase: CTJTET1_02595.

Name of this pathway: Amino sugar and nucleotide sugar metabolism - Chlamydia trachomatis J/6276tet1
KEGG pathway ctjt00520
Class: Metabolism > Glycan biosynthesis and metabolism

Modules complete in this genome:
* UDP-GlcNAc biosynthesis, prokaryotes, Fru-6P => UDP-GlcNAc (M00909)
* UDP-MurNAc biosynthesis, Fru-6P => UDP-MurNAc (M00995)
